GCA_010669225.1 (dienerlab/2026_strain_course): protocatechuate degradation I (meta-cleavage pathway)
Organism: an organism or community that the file does not name
4 reactions and 3 genes.

- H+ + Oxaloacetate -> CO2 + Pyruvate in the cytosol. oxaloacetate carboxy-lyase (pyruvate-forming) (EC 4.1.1.112), encoded by CP048627_1_1512 or CP048627_1_1728 or CP048627_1_1908. KEGG R00217; MetaNetX MNXR102097.
- (2R)-2-hydroxy-4-oxopentanedioate <-> Pyruvate + Glyoxalate in the cytosol. D-4-Hydroxy-2-oxoglutarate glyoxylate-lyase (EC 4.1.1.112), encoded by CP048627_1_1512 or CP048627_1_1728 or CP048627_1_1908.
- H+ + enol-Oxaloacetate -> CO2 + Pyruvate in the cytosol. 2-Hydroxyethylenedicarboxylate carboxy-lyase (pyruvate-forming) (EC 4.1.1.112), encoded by CP048627_1_1512 or CP048627_1_1728 or CP048627_1_1908. KEGG R00217; MetaNetX MNXR102097.
- H+ + Methyloxaloacetate -> CO2 + 2-Oxobutyrate in the cytosol. methyloxaloacetate carboxy-lyase (2-oxobutanoate-forming) (EC 4.1.1.112), encoded by CP048627_1_1512 or CP048627_1_1728 or CP048627_1_1908. KEGG R00995; MetaNetX MNXR106780.